Glycine, serine and threonine metabolism in Bartonella bacilliformis KC583
Subsystem of Bartonella bacilliformis KC583 (ModelSEED/ProjectNotebooks), a genome-scale metabolic model of Bartonella bacilliformis KC583. It holds 10 reactions and 11 genes.
The model file names no subsystems; reactions are grouped by the subsystem or pathway that their identifiers have in BiGG, VMH, KEGG or MetaCyc, so a group may be only a fragment of its pathway.

reaction | equation | compartment | EC | gene rule | PMID
rxn02914: 3-Phosphoserine:2-oxoglutarate aminotransferase | 2-Oxoglutarate + phosphoserine <=> 3-Phosphonooxypyruvate + L-Glutamate | cytosol | 2.6.1.52 | peg_331 | -
rxn00737: L-threonine ammonia-lyase | L-Threonine => NH3 + 2-Oxobutyrate | cytosol | 4.3.1.19 | GAP | -
rxn00337: ATP:L-aspartate 4-phosphotransferase | H+ + L-Aspartate + ATP <=> ADP + 4-Phospho-L-aspartate | cytosol | 2.7.2.4 | peg_416 | -
rxn01643: L-Aspartate-4-semialdehyde:NADP+ oxidoreductase (phosphorylating) | NADPH + 4-Phospho-L-aspartate => L-Aspartate4-semialdehyde + Phosphate + NADP | cytosol | 1.2.1.11 | peg_684 | -
rxn00269: Aminoacetic acid:oxygen oxidoreductase (deaminating) | H2O + O2 + Glycine => H2O2 + NH3 + Glyoxalate | cytosol | 1.4.3.19, 1.4.3.2, 1.4.3.3 | peg_143 | -
rxn06377: glycine:lipoylprotein oxidoreductase (decarboxylating and | H+ + Glycine + Lipoylprotein => S-Aminomethyldihydrolipoylprotein + CO2 | cytosol | 1.4.4.2 | peg_678 | -
rxn06600: S-aminomethyldihydrolipoylprotein:(6S)-tetrahydrofolate | S-Aminomethyldihydrolipoylprotein + Tetrahydrofolate => 5-10-Methylenetetrahydrofolate + Dihydrolipolprotein + NH3 | cytosol | 2.1.2.10 | peg_680 and peg_679 | -
rxn00692: 5,10-Methylenetetrahydrofolate:glycine hydroxymethyltransferase | H2O + 5-10-Methylenetetrahydrofolate + Glycine <=> L-Serine + Tetrahydrofolate | cytosol | 2.1.2.1 | peg_309 | -
rxn00165: L-serine ammonia-lyase | L-Serine => Pyruvate + NH3 | cytosol | 4.2.1.13, 4.3.1.17, 4.3.1.19 | peg_256 or peg_259 | -
rxn06493: dihydrolipoylprotein:NAD+ oxidoreductase | NAD + Dihydrolipolprotein <=> H+ + NADH + Lipoylprotein | cytosol | 1.8.1.4 | peg_679 and peg_678 | -